protocatechuate degradation I (meta-cleavage pathway) in an organism or community that the file does not name
Subsystem of agita_genomic (mishakula-group/Dechloromonas_agitata_GSM), a genome-scale metabolic model of an organism or community that the file does not name. It holds 5 reactions and 6 genes.

1. 4-hydroxy-4-methyl-2-oxoglutarate pyruvate-lyase (pyruvate-forming), EC 4.1.3.17
   Parapyruvate ⇌ 2 Pyruvate-c0  (cytosol)
   Genes: NZ_KI912532_1_3464322_3464807
   KEGG R00008; MetaNetX MNXR106336

2. 4-carboxy-4-hydroxy-2-oxoadipate oxaloacetate-lyase (pyruvate-forming), EC 4.1.3.17
   4-Carboxy-4-hydroxy-2-oxoadipate ⇌ Pyruvate-c0 + Oxaloacetate-c0  (cytosol)
   Genes: NZ_KI912532_1_3464322_3464807
   KEGG R00350; MetaNetX MNXR106486

3. oxaloacetate carboxy-lyase (pyruvate-forming), EC 1.1.1.40
   H+-c0 + Oxaloacetate-c0 → CO2-c0 + Pyruvate-c0  (cytosol)
   Genes: NZ_KI912532_1_1171643_1172845 or NZ_KI912532_1_247539_246334 or NZ_KI912532_1_3464322_3464810
   KEGG R00217; MetaNetX MNXR102097

4. 4-oxalcitromalate aldolase, EC 4.1.3.17
   4-oxalcitromalate-c0 ⇌ Pyruvate-c0 + Oxaloacetate-c0  (cytosol)
   Genes: NZ_KI912532_1_3464322_3464807

5. 5-carboxymethyl-2-hydroxymuconic-semialdehyde:NAD+ oxidoreductase, EC 1.2.1.60
   H2O-c0 + NAD-c0 + 5-Carboxymethyl-2-hydroxymuconic semialdehyde-c0 ⇌ 2 H+-c0 + NADH-c0 + 5-Carboxymethyl-2-hydroxymuconate-c0  (cytosol)
   Genes: NZ_KI912532_1_1338042_1336603 or NZ_KI912532_1_1972421_1970919
   KEGG R04418; MetaNetX MNXR94997